One subsystem of Lactobacillus salivarius CECT 5713 (Tjmoutinho/Lactobacillus), a genome-scale metabolic model of Ligilactobacillus salivarius CECT 5713: 7 reactions and 4 genes.
The model file names no subsystems; reactions are grouped by the subsystem or pathway that their identifiers have in BiGG, VMH, KEGG or MetaCyc, so a group may be only a fragment of its pathway.

1. UDP-N-acetylmuramoyl-L-alanyl-D-glutamate:L-lysine gamma-ligase (ADP-forming), EC 6.3.2.7
   ATP + L-Lysine + UDP-N-acetylmuramoyl-L-alanyl-D-glutamate <=> ADP + Phosphate + H+ + UDP-N-acetylmuramoyl-L-alanyl-D-glutamyl-L-lysine  (cytosol)
   Genes: 712961_._3_._peg_._264

2. Undecaprenyl-diphosphate phosphohydrolase, EC 3.6.1.27
   H2O + Bactoprenyl diphosphate => Phosphate + 2 H+ + Undecaprenylphosphate  (cytosol)

3. UDPMurAc(oyl-L-Ala-D-gamma-Glu-L-Lys-D-Ala-D-Ala):undecaprenyl-phosphate phospho-N-acetylmuramoyl-pentapeptide-transferase, EC 2.7.8.13
   Undecaprenylphosphate + UDPMurAc(oyl-L-Ala-D-gamma-Glu-L-Lys-D-Ala-D-Ala) <=> UMP + MurAc(oyl-L-Ala-D-gamma-Glu-L-Lys-D-Ala-D-Ala)-diphospho- undecaprenol  (cytosol)
   Genes: 712961_._3_._peg_._786

4. UDP-N-acetylmuramoyl-L-alanyl-gamma-D-glutamyl-meso-2,6-diaminopimeloyl-D-alanyl-D-alanine:undecaprenyl-phosphate phospho-N-acetylmuramoyl-pentapeptide-transferase, EC 2.7.8.13
   Undecaprenylphosphate + UDP-N-acetylmuramoyl-L-alanyl-D-glutamyl-6-carboxy-L-lysyl-D-alanyl- D-alanine <=> UMP + Undecaprenyl-diphospho-N-acetylmuramoyl-L-alanyl-D-glutamyl-meso-2-6-diaminopimeloyl-D-alanyl-D-alanine  (cytosol)
   Genes: 712961_._3_._peg_._786

5. UDP-N-acetyl-D-glucosamine:undecaprenyl-diphospho-N-acetylmuramoyl-L-alanyl-gamma-D-glutamyl-meso-2,6-diaminopimeloyl-D-alanyl-D-alanine 4-beta-N-acetylglucosaminlytransferase, EC 2.4.1.227
   UDP-N-acetylglucosamine + Undecaprenyl-diphospho-N-acetylmuramoyl-L-alanyl-D-glutamyl-meso-2-6-diaminopimeloyl-D-alanyl-D-alanine <=> UDP + Undecaprenyl-diphospho-N-acetylmuramoyl--N-acetylglucosamine-L-ala-D-glu-meso-2-6-diaminopimeloyl-D-ala-D-ala  (cytosol)
   Genes: 712961_._3_._peg_._784

6. UDP-N-acetyl-D-glucosamine:N-acetyl-alpha-D-muramyl(oyl-L-Ala-gamma-D-Glu-L-Lys-D-Ala-D-Ala)-diphosphoundecaprenol 4-beta-N-acetylglucosaminlytransferase, EC 2.4.1.227
   UDP-N-acetylglucosamine + MurAc(oyl-L-Ala-D-gamma-Glu-L-Lys-D-Ala-D-Ala)-diphospho- undecaprenol <=> UDP + Undecaprenyl-diphospho-N-acetylmuramoyl-(N-acetylglucosamine)-L-alanyl-gamma-D-glutamyl-L-lysyl-D-alanyl-D-alanine  (cytosol)
   Genes: 712961_._3_._peg_._784

7. Undecaprenyl-diphospho-N-acetylmuramoyl-(N-acetylglucosamine)-L-alanyl-gamma-D-glutamyl-L-lysyl-D-alanyl-D-alanine:ammonia ligase (ADP-forming), EC 6.3.5.-
   ATP + NH3 + Undecaprenyl-diphospho-N-acetylmuramoyl-(N-acetylglucosamine)-L-alanyl-gamma-D-glutamyl-L-lysyl-D-alanyl-D-alanine => ADP + Phosphate + H+ + Undecaprenyl-diphospho-N-acetylmuramoyl-(N-acetylglucosamine)-L-alanyl-D-isoglutaminyl-L-lysyl-D-alanyl-D-alanine  (cytosol)
   Genes: 712961_._3_._peg_._273

Subsystem: Peptidoglycan biosynthesis